AGORA2 Cutibacterium acnes TypeIA2 P acn17: Cell wall biosynthesis
Organism: Cutibacterium acnes TypeIA2 P acn17
52 reactions and 27 genes.

- dTDP-4-amino-4,6-dideoxy-D-galactose <=> dTDP-3-oxo-4,6-dideoxy-D-glucose + Ammonium in the cytosol. dTDP-4-amino-4,6-dideoxy-D-glucose ammonia-lyase(dTDP-3-oxo-4,6-dideoxy-D-glucose-forming), encoded by TIA2EST22_RS11435 or TIA2EST22_RS12430.
- CMP + 2 proton + Plasmenylethanolamine <=> 1-Alkenyl-2-acylglycerol + CDP-ethanolamine(1-) in the cytosol. R07384, encoded by WP_002520392.1 or TIA2EST22_RS03825. MetaNetX MNXR17268.
- N-Acetyl-beta-D-mannosaminyl-1,4-N-acetyl-D- glucosaminyldiphosphoundecaprenol + 45 CDPglycerol <=> 45 CMP + 45 proton + Prenol-45n teichoic acid in the cytosol. CDP-glycerol polyglycerophosphate glycerophosphotransferase, no gene assigned. MetaNetX MNXR28650.
- 45 D-alanine + 45 ATP + Prenol-45n teichoic acid => 45 AMP + 45 Water + 45 Diphosphate + Prenol-45n teichoic acid-alanine substituted in the cytosol. D-alanine-polyphosphoribitol ligase, no gene assigned. MetaNetX MNXR28649.
- Peptidoglycan polymer (n-1 subunits) + Prenol-45n teichoic acid-alanine substituted <=> glycerol teichoic acid (n=45), linked, D-ala substituted + Undecaprenyl phosphate in the cytosol. Teichoic acid D-alanine substituted export, no gene assigned. MetaNetX MNXR28654.
- UDP-N-acetyl-alpha-D-glucosamine(2-) + Undecaprenyl phosphate => UMP + Undecaprenyl diphospho N-acetyl-glucosamine in the cytosol. UDP-N-acetylglucosamine:undecaprenylphosphate N-acetylglucosamine -1-phosphate transferase (EC 2.7.8.33), encoded by TIA2EST22_RS06220. MetaNetX MNXR81467.
- Water + 30 UDP-N-acetyl-D-galactosamine(2-) + 30 UDPglucose <=> minor teichoic acid (acetylgalactosamine glucose phosphate, n=30) + 30 UDP + 30 UMP in the cytosol. Minor teichoic acid synthesis (n=30), no gene assigned. MetaNetX MNXR84311.
- UDP-N-acetylmuramoyl-L-alanyl-gamma-D-glutamyl-L-lysyl-D-alanyl-D-alanine + Undecaprenyl phosphate => Undecaprenyl-diphospho-N-acetylmuramoyl-L-alanyl-gamma-D-glutamyl-L-lysyl-D-alanyl-D-alanine + UMP in the cytosol. phospho-N-acetylmuramoyl-pentapeptide-transferase (gamma-glutamate) (EC 2.7.8.13), encoded by TIA2EST22_RS03825 or WP_002520392.1. MetaNetX MNXR55822.
- Undecaprenyl-diphospho-N-acetylmuramoyl-L-alanyl-gamma-D-glutamyl-L-lysyl-D-alanyl-D-alanine + UDP-N-acetyl-alpha-D-glucosamine(2-) => proton + Undecaprenyl-diphospho-N-acetylmuramoyl-(N-acetylglucosamine)-L-alanyl-gamma-D-glutamyl-L-lysyl-D-alanyl-D-alanine + UDP in the cytosol. UDP-N-acetylglucosamine-N-acetylmuramyl-(pentapeptide)pyrophosphoryl-undecaprenol N-acetylglucosamine transferase (EC 2.4.1.227), encoded by TIA2EST22_RS03840 or WP_014167242.1. MetaNetX MNXR55984.
- ATP + Ammonium + Undecaprenyl-diphospho-N-acetylmuramoyl-(N-acetylglucosamine)-L-alanyl-gamma-D-glutamyl-L-lysyl-D-alanyl-D-alanine => ADP + proton + hydrogenphosphate + Undecaprenyl-diphospho-N-acetylmuramoyl-(N-acetylglucosamine)-L-alanyl-D-isoglutaminyl-L-lysyl-D-alanyl-D-alanine in the cytosol. glutamine synthetase (uaaGgla) (EC 6.3.1.2), encoded by TIA2EST22_RS03365 or TIA2EST22_RS03400. MetaNetX MNXR83020.
- Undecaprenyl phosphate + UDP-N-acetylmuramoyl-L-alanyl-D-glutamyl-meso-2,6-diaminopimeloyl-D-alanyl-D-alanine => Undecaprenyl-diphospho-N-acetylmuramoyl-L-alanyl-D-glutamyl-meso-2,6-diaminopimeloyl-D-alanyl-D-alanine + UMP in the cytosol. phospho-N-acetylmuramoyl-pentapeptide-transferase (meso-2,6-diaminopimelate) (EC 2.7.8.13), encoded by WP_002520392.1 or TIA2EST22_RS03825. MetaNetX MNXR4101.
- UDP-N-acetyl-alpha-D-glucosamine(2-) + Undecaprenyl-diphospho-N-acetylmuramoyl-L-alanyl-D-glutamyl-meso-2,6-diaminopimeloyl-D-alanyl-D-alanine => proton + Undecaprenyl-diphospho-N-acetylmuramoyl-(N-acetylglucosamine)-L-ala-D-glu-meso-2,6-diaminopimeloyl-D-ala-D-ala + UDP in the cytosol. UDP-N-acetylglucosamine-N-acetylmuramyl-(pentapeptide)pyrophosphoryl-undecaprenol N-acetylglucosamine transferase (EC 2.4.1.227), encoded by TIA2EST22_RS03840 or WP_014167242.1. MetaNetX MNXR55985.
- ATP + Ammonium + Undecaprenyl-diphospho-N-acetylmuramoyl-(N-acetylglucosamine)-L-ala-D-glu-meso-2,6-diaminopimeloyl-D-ala-D-ala => ADP + proton + hydrogenphosphate + Undecaprenyl-diphospho-N-acetylmuramoyl-(N-acetylglucosamine)-L-alanyl-D-glutaminyl-meso-2,6-diaminopimeloyl-D-alanyl-D-alanine in the cytosol. glutamine synthetase (uaagmda) (EC 6.3.1.2), encoded by TIA2EST22_RS03365 or TIA2EST22_RS03400. MetaNetX MNXR83021.
- Peptidoglycan polymer (n-1 subunits) + proton + Undecaprenyl-diphospho-N-acetylmuramoyl-(N-acetylglucosamine)-L-ala-D-glu-meso-2,6-diaminopimeloyl-D-ala-D-ala => Peptidoglycan polymer (n subunits) + Carbon dioxide + Undecaprenyl diphosphate in the cytosol. Peptidoglycan subunit synthesis, encoded by TIA2EST22_RS00660 or TIA2EST22_RS10585. MetaNetX MNXR67415.
- Water + Undecaprenyl diphosphate => proton + hydrogenphosphate + Undecaprenyl phosphate in the cytosol. undecaprenyl-diphosphatase (EC 3.6.1.27), encoded by TIA2EST22_RS11000 or WP_002516473.1. MetaNetX MNXR55989.
- Peptidoglycan polymer (n-1 subunits) + Prenol-45n teichoic acid-glucose substituted <=> glycerol teichoic acid (n=45), linked, glucose substituted + Undecaprenyl phosphate in the cytosol. Teichoic acid glucose substituted export, no gene assigned. MetaNetX MNXR28653.
- Peptidoglycan polymer (n-1 subunits) + Prenol-45n teichoic acid <=> glycerol teichoic acid (n=45), linked, unsubstituted + Undecaprenyl phosphate in the cytosol. Teichoic acid unsubstituted export, no gene assigned. MetaNetX MNXR28652.
- Prenol-45n teichoic acid + 45 UDPglucose <=> 45 proton + Prenol-45n teichoic acid-glucose substituted + 45 UDP in the cytosol. Polyglycerol-phosphate alpha-glucosyltransferase, no gene assigned. MetaNetX MNXR80491.
- Ethanolamine => Acetaldehyde + Ammonium in the cytosol. Ethanolamine ammonia-lyase (EC 4.3.1.7), encoded by TIA2EST22_RS09860 or WP_002524426.1. Rhea 15316; KEGG R00749; MetaNetX MNXR97968.
- Acetyl-CoA + D-Glucosamine 1-phosphate => N-Acetyl-D-glucosamine 1-phosphate + Coenzyme A + proton in the cytosol. glucosamine-1-phosphate N-acetyltransferase (EC 2.3.1.157), encoded by 1114967.3.563_5_4.peg or 1114967.3.963_5_4.peg. MetaNetX MNXR2417.
- ATP + Ammonium + Undecaprenyl-diphospho-N-acetylmuramoyl-(N-acetylglucosamine)-L-alanyl-D-glutamyl-L-lysyl-D-alanyl-D-alanine => ADP + proton + hydrogenphosphate + Undecaprenyl-diphospho-N-acetylmuramoyl-(N-acetylglucosamine)-L-alanyl-D-glutaminyl-L-lysyl-D-alanyl-D-alanine in the cytosol. glutamine synthetase (uaaAgld) (EC 6.3.1.2), encoded by TIA2EST22_RS03400 or TIA2EST22_RS03365. MetaNetX MNXR83019.
- 1,2-Diisoheptadecanoyl-sn-glycerol + UDPglucose <=> proton + Monoglucosyl-1,2 diisoheptadecanoylglycerol + UDP in the cytosol. isoheptadecanoyl-UDP-glucosyltransferase (monoglucosyl), no gene assigned. MetaNetX MNXR80528.
- Monoglucosyl-1,2 diisoheptadecanoylglycerol + UDPglucose <=> Diglucosyl-1,2 diisoheptadecanoylglycerol + proton + UDP in the cytosol. isoheptadecanoyl-UDP-glucosyltransferase (diglucosyl), no gene assigned. MetaNetX MNXR80519.
- 24 CDPglycerol + Diglucosyl-1,2 diisoheptadecanoylglycerol <=> 24 CMP + 24 proton + Isoheptadecanoyllipoteichoic acid (n=24), linked, unsubstituted in the cytosol. isoheptadecanoyl-lipoteichoic acid synthesis (n=24), linked, unsubstituted (EC 2.7.8.12), no gene assigned. MetaNetX MNXR28749.
- Isoheptadecanoyllipoteichoic acid (n=24), linked, unsubstituted + 24 UDPglucose <=> 24 proton + Isoheptadecanoyllipoteichoic acid (n=24), linked, glucose substituted + 24 UDP in the cytosol. Isoheptadecanoyl-lipoteichoic acid synthesis n=24 linked glucose substituted, no gene assigned. MetaNetX MNXR80537.
- 24 D-alanine + 24 ATP + Isoheptadecanoyllipoteichoic acid (n=24), linked, unsubstituted => 24 AMP + 24 Water + Isoheptadecanoyllipoteichoic acid (n=24), linked, D-alanine substituted + 24 Diphosphate in the cytosol. Isoheptadecanoyl-lipoteichoic acid synthesis n=24 unlinked D-alanine substituted, no gene assigned. MetaNetX MNXR28776.
- Isoheptadecanoyllipoteichoic acid (n=24), linked, unsubstituted + 24 UDP-N-acetyl-alpha-D-glucosamine(2-) <=> 24 proton + Isoheptadecanoyllipoteichoic acid (n=24), linked, N-acetyl-D-glucosamine + 24 UDP in the cytosol. isoheptadecanoyl-lipoteichoic acid synthesis (n=24), linked, N-acetylglucosamine substituted (EC 2.7.8.-), encoded by TIA2EST22_RS06220. MetaNetX MNXR67457.
- D-Glucosamine 1-phosphate <=> D-Glucosamine 6-phosphate in the cytosol. phosphoglucosamine mutase (EC 5.4.2.10), encoded by 1114967.3.1855_3.peg. MetaNetX MNXR4183.
- 1,2-Diacyl-sn-glycerol (dioctadecanoyl, n-C18:0) + UDPglucose => proton + Monoglucosyl-1,2 distearoylglycerol + UDP in the cytosol. Stearoyl-UDP-glucosyltransferase monoglucosyl, no gene assigned. MetaNetX MNXR94335.
- Monoglucosyl-1,2 distearoylglycerol + UDPglucose => Diglucosyl-1,2 distearoylglycerol + proton + UDP in the cytosol. Stearoyl-UDP-glucosyltransferase diglucosyl, no gene assigned. MetaNetX MNXR80518.
- 24 CDPglycerol + Diglucosyl-1,2 distearoylglycerol <=> 24 CMP + 24 proton + Stearoyllipoteichoic acid (n=24), linked, unsubstituted in the cytosol. stearoyl-lipoteichoic acid synthesis (n=24), linked, unsubstituted (EC 2.7.8.12), no gene assigned. MetaNetX MNXR28748.
- Stearoyllipoteichoic acid (n=24), linked, unsubstituted + 24 UDPglucose <=> 24 proton + Stearoyllipoteichoic acid (n=24), linked, glucose substituted + 24 UDP in the cytosol. Stearoyl-lipoteichoic acsd synthesis n=24 linked glucose substituted, no gene assigned. MetaNetX MNXR80536.
- 24 D-alanine + 24 ATP + Stearoyllipoteichoic acid (n=24), linked, unsubstituted => 24 AMP + 24 Water + 24 Diphosphate + Stearoyllipoteichoic acid (n=24), linked, D-alanine substituted in the cytosol. Stearoyl-lipoteichoic acid synthesis n=24 unlinked D-alanine substituted, no gene assigned. MetaNetX MNXR28775.
- Stearoyllipoteichoic acid (n=24), linked, unsubstituted + 24 UDP-N-acetyl-alpha-D-glucosamine(2-) <=> 24 proton + Stearoyllipoteichoic acid (n=24), linked, N-acetyl-D-glucosamine + 24 UDP in the cytosol. stearoyl-lipoteichoic acid synthesis (n=24), linked, N-acetylglucosamine substituted (EC 2.7.8.-), encoded by TIA2EST22_RS06220. MetaNetX MNXR67456.
- 24 CDPglycerol + Diglucosyl-1,2 dianteisoheptadecanoylglycerol <=> Anteisoheptadecanoyllipoteichoic acid (n=24), linked, unsubstituted + 24 CMP + 24 proton in the cytosol. anteisoheptadecanoyl-lipoteichoic acid synthesis (n=24), linked, unsubstituted (EC 2.7.8.12), no gene assigned. MetaNetX MNXR28750.
- Anteisoheptadecanoyllipoteichoic acid (n=24), linked, unsubstituted + 24 UDPglucose <=> Anteisoheptadecanoyllipoteichoic acid (n=24), linked, glucose substituted + 24 proton + 24 UDP in the cytosol. Anteisoheptadecanoyl-lipoteichoic acid synthesis n=24 linked glucose substituted, no gene assigned. MetaNetX MNXR80538.
- Anteisoheptadecanoyllipoteichoic acid (n=24), linked, unsubstituted + 24 D-alanine + 24 ATP => Anteisoheptadecanoyllipoteichoic acid (n=24), linked, D-alanine substituted + 24 AMP + 24 Water + 24 Diphosphate in the cytosol. Anteisoheptadecanoyl-lipoteichoic acid synthesis n=24 unlinked D-alanine substituted, no gene assigned. MetaNetX MNXR28777.
- Anteisoheptadecanoyllipoteichoic acid (n=24), linked, unsubstituted + 24 UDP-N-acetyl-alpha-D-glucosamine(2-) <=> Anteisoheptadecanoyllipoteichoic acid (n=24), linked, N-acetyl-D-glucosamine + 24 proton + 24 UDP in the cytosol. anteisoheptadecanoyl-lipoteichoic acid synthesis (n=24), linked, N-acetylglucosamine substituted (EC 2.7.8.-), encoded by TIA2EST22_RS06220. MetaNetX MNXR67458.
- Myristoyllipoteichoic acid (n=24), linked, unsubstituted + 24 UDP-N-acetyl-alpha-D-glucosamine(2-) <=> 24 proton + Myristoyllipoteichoic acid (n=24), linked, N-acetyl-D-glucosamine + 24 UDP in the cytosol. myristoyl-lipoteichoic acid synthesis (n=24), linked, N-acetylglucosamine substituted (EC 2.7.8.-), encoded by TIA2EST22_RS06220. MetaNetX MNXR67455.
- Palmitoyllipoteichoic acid (n=24), linked, unsubstituted + 24 UDP-N-acetyl-alpha-D-glucosamine(2-) <=> 24 proton + Palmitoyllipoteichoic acid (n=24), linked, N-acetyl-D-glucosamine + 24 UDP in the cytosol. palmitoyl-lipoteichoic acid synthesis (n=24), linked, N-acetylglucosamine substituted (EC 2.7.8.-), encoded by TIA2EST22_RS06220. MetaNetX MNXR67454.
- Anteisopentadecanoyllipoteichoic acid (n=24), linked, unsubstituted + 24 UDP-N-acetyl-alpha-D-glucosamine(2-) <=> Anteisopentadecanoyllipoteichoic acid (n=24), linked, N-acetyl-D-glucosamine + 24 proton + 24 UDP in the cytosol. anteisopentadecanoyl-lipoteichoic acid synthesis (n=24), linked, N-acetylglucosamine substituted (EC 2.7.8.-), encoded by TIA2EST22_RS06220. MetaNetX MNXR67461.
- Isotetradecanoyllipoteichoic acid (n=24), linked, unsubstituted + 24 UDP-N-acetyl-alpha-D-glucosamine(2-) <=> 24 proton + Isotetradecanoyllipoteichoic acid (n=24), linked, N-acetyl-D-glucosamine + 24 UDP in the cytosol. isotetradecanoyl-lipoteichoic acid synthesis (n=24), linked, N-acetylglucosamine substituted (EC 2.7.8.-), encoded by TIA2EST22_RS06220. MetaNetX MNXR67459.
- Isopentadecanoyllipoteichoic acid (n=24), linked, unsubstituted + 24 UDP-N-acetyl-alpha-D-glucosamine(2-) <=> 24 proton + Isopentadecanoyllipoteichoic acid (n=24), linked, N-acetyl-D-glucosamine + 24 UDP in the cytosol. isopentadecanoyl-lipoteichoic acid synthesis (n=24), linked, N-acetylglucosamine substituted (EC 2.7.8.-), encoded by TIA2EST22_RS06220. MetaNetX MNXR67460.
- Isohexadecanoyllipoteichoic acid (n=24), linked, unsubstituted + 24 UDP-N-acetyl-alpha-D-glucosamine(2-) <=> 24 proton + Isohexadecanoyllipoteichoic acid (n=24), linked, N-acetyl-D-glucosamine + 24 UDP in the cytosol. isohexadecanoyl-lipoteichoic acid synthesis (n=24), linked, N-acetylglucosamine substituted (EC 2.7.8.-), encoded by TIA2EST22_RS06220. MetaNetX MNXR67462.
- proton + Nicotinamide adenine dinucleotide phosphate - reduced + UDP-N-acetyl-3-O-(1-carboxyvinyl)-D-glucosamine => Nicotinamide adenine dinucleotide phosphate + UDP-N-acetylmuramate in the cytosol. UDP-N-acetylenolpyruvoylglucosamine reductase (EC 1.1.1.158), encoded by WP_002516000.1 or TIA2EST22_RS09335. MetaNetX MNXR55988.
- L-alanine + ATP + UDP-N-acetylmuramate => ADP + proton + hydrogenphosphate + UDP-N-acetylmuramoyl-L-alanine in the cytosol. UDP-N-acetylmuramoyl-L-alanine synthetase (EC 6.3.2.8), encoded by TIA2EST22_RS03845 or WP_002515672.1. MetaNetX MNXR55986.
- ATP + D-Glutamate + UDP-N-acetylmuramoyl-L-alanine => ADP + proton + hydrogenphosphate + UDP-N-acetylmuramoyl-L-alanyl-D-glutamate in the cytosol. UDP-N-acetylmuramoyl-L-alanyl-D-glutamate synthetase (EC 6.3.2.9), encoded by TIA2EST22_RS03830. MetaNetX MNXR5205.
- ATP + L-lysine + UDP-N-acetylmuramoyl-L-alanyl-D-glutamate <=> ADP + proton + hydrogenphosphate + UDP-N-acetylmuramoyl-L-alanyl-alpha-D-glutamyl-L-lysine in the cytosol. UDP-N-acetylmuramoyl-L-alanyl-D-glutamate:L-lysine ligase, encoded by WP_002517401.1 or TIA2EST22_RS02465.
- meso-2,6-Diaminoheptanedioate + ATP + UDP-N-acetylmuramoyl-L-alanyl-D-glutamate => ADP + proton + hydrogenphosphate + UDP-N-acetylmuramoyl-L-alanyl-D-gamma-glutamyl-meso-2,6-diaminopimelate in the cytosol. UDP-N-acetylmuramoyl-L-alanyl-D-glutamyl-meso-2,6-diaminopimelate synthetase (EC 6.3.2.13), encoded by TIA2EST22_RS03815. MetaNetX MNXR5186.
- D-Alanyl-D-alanine + ATP + UDP-N-acetylmuramoyl-L-alanyl-D-gamma-glutamyl-meso-2,6-diaminopimelate => ADP + proton + hydrogenphosphate + UDP-N-acetylmuramoyl-L-alanyl-D-glutamyl-meso-2,6-diaminopimeloyl-D-alanyl-D-alanine in the cytosol. UDP-N-acetylmuramoyl-L-alanyl-D-glutamyl-meso-2,6-diaminopimeloyl-D-alanyl-D-alanine synthetase (EC 6.3.2.15), no gene assigned. MetaNetX MNXR5251.
- Farnesyl diphosphate + 8 Isopentenyl diphosphate => 8 Diphosphate + Undecaprenyl diphosphate in the cytosol. Undecaprenyl diphosphate synthase (EC 2.5.1.31), no gene assigned. MetaNetX MNXR55990.
- 2-Octaprenyl-6-methoxy-1,4-benzoquinone + S-Adenosyl-L-methionine => 2-Octaprenyl-3-methyl-6-methoxy-1,4-benzoquinone + S-Adenosyl-L-homocysteine + proton in the cytosol. URFGTT (EC 2.1.1.-), encoded by 1114967.3.1990_13.peg. MetaNetX MNXR56039.

Genes: TIA2EST22_RS06220, TIA2EST22_RS11435, TIA2EST22_RS12430, WP_002517401.1, TIA2EST22_RS02465, WP_002520392.1, TIA2EST22_RS03825, TIA2EST22_RS09860, WP_002524426.1, 1114967.3.563_5_4.peg, 1114967.3.963_5_4.peg, TIA2EST22_RS03400, TIA2EST22_RS03365, TIA2EST22_RS00660, TIA2EST22_RS10585, 1114967.3.1855_3.peg, TIA2EST22_RS03815, TIA2EST22_RS03840, WP_014167242.1, TIA2EST22_RS03830, TIA2EST22_RS03845, WP_002515672.1, WP_002516000.1, TIA2EST22_RS09335, TIA2EST22_RS11000, WP_002516473.1, 1114967.3.1990_13.peg